Biosynthesis of cofactors - Klebsiella planticola (part 1 of 2)
KEGG pathway rpln01240
Organism: Klebsiella planticola (Prokaryotes > Bacteria > Enterobacteria > Klebsiella)
The steps and any description are KEGG's general ones. This genome's genes are matched to them by orthology.
Class: Pathway map

Pimeloyl-ACP biosynthesis, BioC-BioH pathway, malonyl-ACP => pimeloyl-ACP (module M00572, complete in this genome)
Step 1: Malonyl-[acyl-carrier protein] => Malonyl-[acp] methyl ester. S-Adenosyl-L-methionine + Malonyl-[acyl-carrier protein] <=> S-Adenosyl-L-homocysteine + Malonyl-[acp] methyl ester (R09543, EC 2.1.1.197). Catalysed by malonyl-CoA O-methyltransferase: B1209_18750.
Step 2: Malonyl-[acp] methyl ester => 3-Ketoglutaryl-[acp] methyl ester. Malonyl-[acp] methyl ester + Malonyl-[acyl-carrier protein] <=> 3-Ketoglutaryl-[acp] methyl ester + CO2 + Acyl-carrier protein (R10115, EC 2.3.1.179, 2.3.1.41). Catalysed by 3-oxoacyl-[acyl-carrier-protein] synthase I: B1209_01405, B1209_07060; 3-oxoacyl-[acyl-carrier-protein] synthase II: B1209_01390, B1209_15170, B1209_16780.
Step 3: 3-Ketoglutaryl-[acp] methyl ester => 3-Hydroxyglutaryl-[acp] methyl ester. 3-Ketoglutaryl-[acp] methyl ester + NADPH + H+ <=> 3-Hydroxyglutaryl-[acp] methyl ester + NADP+ (R10116, EC 1.1.1.100). Catalysed by 3-oxoacyl-[acyl-carrier protein] reductase: B1209_01395, B1209_04425, B1209_13725, fabG (B1209_16790), B1209_17015, B1209_18360, B1209_21835.
Step 4: 3-Hydroxyglutaryl-[acp] methyl ester => Enoylglutaryl-[acp] methyl ester. 3-Hydroxyglutaryl-[acp] methyl ester <=> Enoylglutaryl-[acp] methyl ester + H2O (R10117, EC 4.2.1.59). Catalysed by 3-hydroxyacyl-[acyl-carrier-protein] dehydratase: B1209_22165.
Step 5: Enoylglutaryl-[acp] methyl ester => Glutaryl-[acp] methyl ester. Enoylglutaryl-[acp] methyl ester + NADPH + H+ <=> Glutaryl-[acp] methyl ester + NADP+ (R10118, EC 1.3.1.10). Catalysed by enoyl-[acyl-carrier protein] reductase I: B1209_15520.
Step 6: Glutaryl-[acp] methyl ester => 3-Ketopimeloyl-[acp] methyl ester. Glutaryl-[acp] methyl ester + Malonyl-[acyl-carrier protein] <=> 3-Ketopimeloyl-[acp] methyl ester + CO2 + Acyl-carrier protein (R10119, EC 2.3.1.179, 2.3.1.41). Catalysed by 3-oxoacyl-[acyl-carrier-protein] synthase I: B1209_01405, B1209_07060; 3-oxoacyl-[acyl-carrier-protein] synthase II: B1209_01390, B1209_15170, B1209_16780.
Step 7: 3-Ketopimeloyl-[acp] methyl ester => 3-Hydroxypimeloyl-[acp] methyl ester. 3-Ketopimeloyl-[acp] methyl ester + NADPH + H+ <=> 3-Hydroxypimeloyl-[acp] methyl ester + NADP+ (R10120, EC 1.1.1.100). Catalysed by 3-oxoacyl-[acyl-carrier protein] reductase: B1209_01395, B1209_04425, B1209_13725, fabG, B1209_17015, B1209_18360, B1209_21835.
Step 8: 3-Hydroxypimeloyl-[acp] methyl ester => Enoylpimeloyl-[acp] methyl ester. 3-Hydroxypimeloyl-[acp] methyl ester <=> Enoylpimeloyl-[acp] methyl ester + H2O (R10121, EC 4.2.1.59). Catalysed by 3-hydroxyacyl-[acyl-carrier-protein] dehydratase: B1209_22165.
Step 9: Enoylpimeloyl-[acp] methyl ester => Pimeloyl-[acyl-carrier protein] methyl ester. Enoylpimeloyl-[acp] methyl ester + NADPH + H+ <=> Pimeloyl-[acyl-carrier protein] methyl ester + NADP+ (R10122, EC 1.3.1.10). Catalysed by enoyl-[acyl-carrier protein] reductase I: B1209_15520.
Step 10: Pimeloyl-[acyl-carrier protein] methyl ester => Pimeloyl-[acyl-carrier protein]. Pimeloyl-[acyl-carrier protein] methyl ester + H2O <=> Pimeloyl-[acyl-carrier protein] + Methanol (R09725, EC 3.1.1.85). Catalysed by pimeloyl-[acyl-carrier protein] methyl ester esterase: B1209_01745.

Riboflavin biosynthesis, plants and bacteria, GTP => riboflavin/FMN/FAD (module M00125, complete in this genome)
Step 1: GTP => 2,5-Diamino-6-(5-phospho-D-ribosylamino)pyrimidin-4(3H)-one. GTP + 4 H2O <=> Formate + 2,5-Diamino-6-(5-phospho-D-ribosylamino)pyrimidin-4(3H)-one + 2 Orthophosphate (R00425, EC 3.5.4.25). Catalysed by GTP cyclohydrolase II: B1209_15575.
Step 2: 2,5-Diamino-6-(5-phospho-D-ribosylamino)pyrimidin-4(3H)-one => 5-Amino-6-(5'-phosphoribosylamino)uracil. 2,5-Diamino-6-(5-phospho-D-ribosylamino)pyrimidin-4(3H)-one + H2O <=> 5-Amino-6-(5'-phosphoribosylamino)uracil + Ammonia (R03459, EC 3.5.4.26). Catalysed by diaminohydroxyphosphoribosylaminopyrimidine deaminase / 5-amino-6-(5-phosphoribosylamino)uracil reductase: B1209_21340.
Step 3: 5-Amino-6-(5'-phosphoribosylamino)uracil => 5-Amino-6-(5'-phospho-D-ribitylamino)uracil. 5-Amino-6-(5'-phospho-D-ribitylamino)uracil + NADP+ <=> 5-Amino-6-(5'-phosphoribosylamino)uracil + NADPH + H+ (R03458, EC 1.1.1.193). Catalysed by diaminohydroxyphosphoribosylaminopyrimidine deaminase / 5-amino-6-(5-phosphoribosylamino)uracil reductase: B1209_21340.
Step 4: 5-Amino-6-(5'-phospho-D-ribitylamino)uracil => 5-Amino-6-(1-D-ribitylamino)uracil. 5-Amino-6-(5'-phospho-D-ribitylamino)uracil + H2O <=> 5-Amino-6-(1-D-ribitylamino)uracil + Orthophosphate (R07280, EC 3.1.3.104). Catalysed by FMN hydrolase / 5-amino-6-(5-phospho-D-ribitylamino)uracil phosphatase: B1209_18375; FMN hydrolase / 5-amino-6-(5-phospho-D-ribitylamino)uracil phosphatase: B1209_25990.
Step 5: New starting compound: D-Ribulose 5-phosphate => L-3,4-Dihydroxybutan-2-one 4-phosphate. D-Ribulose 5-phosphate <=> L-3,4-Dihydroxybutan-2-one 4-phosphate + Formate (R07281, EC 4.1.99.12). Catalysed by 3,4-dihydroxy 2-butanone 4-phosphate synthase: B1209_03325.
Step 6: 5-Amino-6-(1-D-ribitylamino)uracil + L-3,4-Dihydroxybutan-2-one 4-phosphate => 6,7-Dimethyl-8-(D-ribityl)lumazine. 5-Amino-6-(1-D-ribitylamino)uracil + L-3,4-Dihydroxybutan-2-one 4-phosphate <=> 6,7-Dimethyl-8-(D-ribityl)lumazine + 2 H2O + Orthophosphate (R04457, EC 2.5.1.78). Catalysed by 6,7-dimethyl-8-ribityllumazine synthase: B1209_09880, B1209_21335.
Step 7: 6,7-Dimethyl-8-(D-ribityl)lumazine => Riboflavin. 2 6,7-Dimethyl-8-(D-ribityl)lumazine <=> Riboflavin + 5-Amino-6-(1-D-ribitylamino)uracil (R00066, EC 2.5.1.9). Catalysed by riboflavin synthase: B1209_11590.
Step 8: Riboflavin => FMN. ATP + Riboflavin <=> ADP + FMN (R00549, EC 2.7.1.26). Catalysed by riboflavin kinase / FMN adenylyltransferase: B1209_23090.
Step 9: FMN => FAD. ATP + FMN <=> Diphosphate + FAD (R00161, EC 2.7.7.2). Catalysed by riboflavin kinase / FMN adenylyltransferase: B1209_23090.

Tetrahydrofolate biosynthesis, GTP => THF (module M00126, complete in this genome)
Step 1: GTP => Formamidopyrimidine nucleoside triphosphate. GTP + H2O <=> Formamidopyrimidine nucleoside triphosphate (R00428, EC 3.5.4.16). Catalysed by GTP cyclohydrolase IA: B1209_07795.
Step 2: Formamidopyrimidine nucleoside triphosphate => 2,5-Diaminopyrimidine nucleoside triphosphate. Formamidopyrimidine nucleoside triphosphate + H2O <=> 2,5-Diaminopyrimidine nucleoside triphosphate + Formate (R05046, EC 3.5.4.16). Catalysed by GTP cyclohydrolase IA: B1209_07795.
Step 3: 2,5-Diaminopyrimidine nucleoside triphosphate <=> 2,5-Diamino-6-(5'-triphosphoryl-3',4'-trihydroxy-2'-oxopentyl)-amino-4-oxopyrimidine (R05048, EC 3.5.4.16). Catalysed by GTP cyclohydrolase IA: B1209_07795.
Step 4: 2,5-Diamino-6-(5'-triphosphoryl-3',4'-trihydroxy-2'-oxopentyl)-amino-4-oxopyrimidine => 7,8-Dihydroneopterin 3'-triphosphate. 7,8-Dihydroneopterin 3'-triphosphate + H2O <=> 2,5-Diamino-6-(5'-triphosphoryl-3',4'-trihydroxy-2'-oxopentyl)-amino-4-oxopyrimidine (R04639, EC 3.5.4.16). Catalysed by GTP cyclohydrolase IA: B1209_07795.
Step 5: 7,8-Dihydroneopterin 3'-triphosphate => Dihydroneopterin phosphate. 7,8-Dihydroneopterin 3'-triphosphate + H2O <=> Dihydroneopterin phosphate + Diphosphate (R04638, EC 3.6.1.67). Catalysed by dihydroneopterin triphosphate diphosphatase: B1209_09290.
Step 6: Dihydroneopterin phosphate => 7,8-Dihydroneopterin. Reaction R04621. No gene is listed for this step.
Alternative to steps 5-6: 7,8-Dihydroneopterin 3'-triphosphate => 7,8-Dihydroneopterin. 7,8-Dihydroneopterin 3'-triphosphate + 3 H2O <=> 7,8-Dihydroneopterin + 3 Orthophosphate (R04620, EC 3.1.3.1). Catalysed by alkaline phosphatase: B1209_21545.
Step 7: 7,8-Dihydroneopterin => 6-(Hydroxymethyl)-7,8-dihydropterin. 7,8-Dihydroneopterin <=> Glycolaldehyde + 6-(Hydroxymethyl)-7,8-dihydropterin (R03504, EC 4.1.2.25). Catalysed by 7,8-dihydroneopterin aldolase/epimerase/oxygenase: folB (B1209_03280).
Step 8: 6-(Hydroxymethyl)-7,8-dihydropterin => 6-Hydroxymethyl-7,8-dihydropterin diphosphate. ATP + 6-(Hydroxymethyl)-7,8-dihydropterin <=> AMP + 6-Hydroxymethyl-7,8-dihydropterin diphosphate (R03503, EC 2.7.6.3). Catalysed by 2-amino-4-hydroxy-6-hydroxymethyldihydropteridine diphosphokinase: B1209_22440.
Step 9: From the product of step 7: 6-(Hydroxymethyl)-7,8-dihydropterin => Dihydropteroate. 6-(Hydroxymethyl)-7,8-dihydropterin + 4-Aminobenzoate <=> Dihydropteroate + H2O (R03066, EC 2.5.1.15). Catalysed by dihydropteroate synthase: B1209_02725.
Step 10: From the product of step 8: 6-Hydroxymethyl-7,8-dihydropterin diphosphate => Dihydropteroate. 6-Hydroxymethyl-7,8-dihydropterin diphosphate + 4-Aminobenzoate <=> Diphosphate + Dihydropteroate (R03067, EC 2.5.1.15). Catalysed by dihydropteroate synthase: B1209_02725.
Step 11: Dihydropteroate => Dihydrofolate. ATP + Dihydropteroate + L-Glutamate <=> ADP + Orthophosphate + Dihydrofolate (R02237, EC 6.3.2.12, 6.3.2.17). Catalysed by dihydrofolate synthase / folylpolyglutamate synthase: B1209_07125.
Step 12: Dihydrofolate <=> Tetrahydrofolate. Tetrahydrofolate + NAD+ <=> Dihydrofolate + NADH + H+ (R00936, EC 1.5.1.3). Catalysed by dihydrofolate reductase: folA (B1209_22945). Alternatively: Tetrahydrofolate + NADP+ <=> Dihydrofolate + NADPH + H+ (R00939, EC 1.5.1.3). Catalysed by dihydrofolate reductase: folA.

Thiamine biosynthesis, prokaryotes, AIR (+ DXP/tyrosine) => TMP/TPP (module M00127, complete in this genome)
Step 1: Sulfur-carrier protein => Adenylyl-[sulfur-carrier protein]. Sulfur-carrier protein + ATP <=> Adenylyl-[sulfur-carrier protein] + Diphosphate (R07459, EC 2.7.7.73). Catalysed by sulfur carrier protein ThiS adenylyltransferase: B1209_25665.
Step 2: Adenylyl-[sulfur-carrier protein] => Thiocarboxy-[sulfur-carrier protein]. [Enzyme]-S-sulfanylcysteine + Adenylyl-[sulfur-carrier protein] + Reduced acceptor <=> AMP + Thiocarboxy-[sulfur-carrier protein] + [Enzyme]-cysteine + Acceptor (R07461, EC 2.8.1.4). Catalysed by tRNA uracil 4-sulfurtransferase: B1209_21295.
Step 3: New starting compound: L-Tyrosine => Iminoglycine. L-Tyrosine + S-Adenosyl-L-methionine + Reduced acceptor <=> Iminoglycine + 4-Cresol + 5'-Deoxyadenosine + L-Methionine + Acceptor (R10246, EC 4.1.99.19). Catalysed by 2-iminoacetate synthase: B1209_25680.
Step 4: 1-Deoxy-D-xylulose 5-phosphate + Iminoglycine + Thiocarboxy-[sulfur-carrier protein] => 2-[(2R,5Z)-2-Carboxy-4-methylthiazol-5(2H)-ylidene]ethyl phosphate. 1-Deoxy-D-xylulose 5-phosphate + Iminoglycine + Thiocarboxy-[sulfur-carrier protein] <=> 2-[(2R,5Z)-2-Carboxy-4-methylthiazol-5(2H)-ylidene]ethyl phosphate + Sulfur-carrier protein + 2 H2O (R10247, EC 2.8.1.10). Catalysed by thiazole synthase: B1209_25675.
Step 5: 2-[(2R,5Z)-2-Carboxy-4-methylthiazol-5(2H)-ylidene]ethyl phosphate => 2-(2-Carboxy-4-methylthiazol-5-yl)ethyl phosphate. Reaction R09977. No gene is listed for this step.
Step 6: New starting compound: Aminoimidazole ribotide => 4-Amino-2-methyl-5-(phosphooxymethyl)pyrimidine. Aminoimidazole ribotide + S-Adenosyl-L-methionine <=> 4-Amino-2-methyl-5-(phosphooxymethyl)pyrimidine + 5'-Deoxyadenosine + L-Methionine + Formate + CO (R03472, EC 4.1.99.17). Catalysed by phosphomethylpyrimidine synthase: B1209_25655.
Step 7: 4-Amino-2-methyl-5-(phosphooxymethyl)pyrimidine => 4-Amino-5-hydroxymethyl-2-methylpyrimidine diphosphate. ATP + 4-Amino-2-methyl-5-(phosphooxymethyl)pyrimidine <=> ADP + 4-Amino-5-hydroxymethyl-2-methylpyrimidine diphosphate (R04509, EC 2.7.4.7). Catalysed by hydroxymethylpyrimidine/phosphomethylpyrimidine kinase: B1209_08025.
Step 8: 4-Amino-5-hydroxymethyl-2-methylpyrimidine diphosphate + 2-(2-Carboxy-4-methylthiazol-5-yl)ethyl phosphate => Thiamin monophosphate. 4-Amino-5-hydroxymethyl-2-methylpyrimidine diphosphate + 2-(2-Carboxy-4-methylthiazol-5-yl)ethyl phosphate <=> Thiamin monophosphate + Diphosphate + CO2 (R10712, EC 2.5.1.3). Catalysed by thiamine-phosphate pyrophosphorylase: B1209_25660.
Step 9: Thiamin monophosphate => Thiamin diphosphate. ATP + Thiamin monophosphate <=> ADP + Thiamin diphosphate (R00617, EC 2.7.4.16). Catalysed by thiamine-monophosphate kinase: B1209_21325.

NAD biosynthesis, aspartate => quinolinate => NAD (module M00115, complete in this genome)
Step 1: L-Aspartate => Iminoaspartate. L-Aspartate + Oxygen <=> Iminoaspartate + Hydrogen peroxide (R00481, EC 1.4.3.16). Catalysed by L-aspartate oxidase: B1209_06070. Alternatively: L-Aspartate + NAD+ <=> Iminoaspartate + NADH + H+ (R07410, EC 1.4.1.21). Catalysed by aspartate dehydrogenase: B1209_03920. Alternatively: L-Aspartate + NADP+ <=> Iminoaspartate + NADPH + H+ (R07407, EC 1.4.1.21). Catalysed by aspartate dehydrogenase: B1209_03920.
Step 2: Iminoaspartate => Quinolinate. Quinolinate + 2 H2O + Orthophosphate <=> Iminoaspartate + Glycerone phosphate (R04292, EC 2.5.1.72). Catalysed by quinolinate synthase: B1209_18925.
Step 3: Quinolinate => Nicotinate D-ribonucleotide. Nicotinate D-ribonucleotide + Diphosphate + CO2 <=> Quinolinate + 5-Phospho-alpha-D-ribose 1-diphosphate (R03348, EC 2.4.2.19). Catalysed by nicotinate-nucleotide pyrophosphorylase (carboxylating): B1209_22625.
Step 4: Nicotinate D-ribonucleotide => Deamino-NAD+. ATP + Nicotinate D-ribonucleotide <=> Diphosphate + Deamino-NAD+ (R03005, EC 2.7.7.18). Catalysed by nicotinate-nucleotide adenylyltransferase: B1209_19405.
Step 5: Deamino-NAD+ => NAD+. ATP + Deamino-NAD+ + Ammonia <=> AMP + Diphosphate + NAD+ (R00189, EC 6.3.1.5). Catalysed by NAD+ synthase: B1209_15870.

De novo pyrimidine biosynthesis, glutamine (+ PRPP) => UMP (module M00051, complete in this genome)
Step 1: L-Glutamine => Carbamoyl phosphate. 2 ATP + L-Glutamine + HCO3- + H2O <=> 2 ADP + Orthophosphate + L-Glutamate + Carbamoyl phosphate (R00575, EC 6.3.5.5). Catalysed by carbamoyl-phosphate synthase large subunit: carB (B1209_23000); carbamoyl-phosphate synthase small subunit: B1209_23005.
Step 2: Carbamoyl phosphate => N-Carbamoyl-L-aspartate. Carbamoyl phosphate + L-Aspartate <=> Orthophosphate + N-Carbamoyl-L-aspartate (R01397, EC 2.1.3.2). Catalysed by aspartate carbamoyltransferase catalytic subunit: B1209_24265; aspartate carbamoyltransferase regulatory subunit: B1209_24270.
Step 3: N-Carbamoyl-L-aspartate => (S)-Dihydroorotate. (S)-Dihydroorotate + H2O <=> N-Carbamoyl-L-aspartate (R01993, EC 3.5.2.3). Catalysed by dihydroorotase: B1209_16880, B1209_24335.
Step 4: (S)-Dihydroorotate => Orotate. (S)-Dihydroorotate + Quinone <=> Orotate + Hydroquinone (R01868, EC 1.3.5.2). Catalysed by dihydroorotate dehydrogenase: B1209_17870.
Step 5: Orotate + 5-Phospho-alpha-D-ribose 1-diphosphate => Orotidine 5'-phosphate. Orotidine 5'-phosphate + Diphosphate <=> Orotate + 5-Phospho-alpha-D-ribose 1-diphosphate (R01870, EC 2.4.2.10). Catalysed by orotate phosphoribosyltransferase: B1209_00575.
Step 6: Orotidine 5'-phosphate => UMP. Orotidine 5'-phosphate <=> UMP + CO2 (R00965, EC 4.1.1.23). Catalysed by orotidine-5'-phosphate decarboxylase: B1209_15555.

Pyrimidine ribonucleotide biosynthesis, UMP => UDP/UTP,CDP/CTP (module M00052, complete in this genome)
Step 1: UMP <=> UDP. ATP + UMP <=> ADP + UDP (R00158, EC 2.7.4.22). Catalysed by uridylate kinase: B1209_22215.
Step 2: UDP <=> UTP. ATP + UDP <=> ADP + UTP (R00156, EC 2.7.4.6). Catalysed by nucleoside-diphosphate kinase: B1209_06330.
Step 3: UTP => CTP. ATP + UTP + Ammonia <=> ADP + Orthophosphate + CTP (R00571, EC 6.3.4.2). Catalysed by CTP synthase: pyrG (B1209_05025). Alternatively: ATP + UTP + L-Glutamine + H2O <=> ADP + Orthophosphate + CTP + L-Glutamate (R00573, EC 6.3.4.2). Catalysed by CTP synthase: pyrG.
Step 4: CTP <=> CDP. ATP + CDP <=> ADP + CTP (R00570, EC 2.7.4.6). Catalysed by nucleoside-diphosphate kinase: B1209_06330.

Pantothenate biosynthesis, valine/L-aspartate => pantothenate (module M00119, complete in this genome)
Step 1: L-Valine <=> 3-Methyl-2-oxobutanoic acid. L-Valine + 2-Oxoglutarate <=> 3-Methyl-2-oxobutanoic acid + L-Glutamate (R01214, EC 2.6.1.42). Catalysed by branched-chain amino acid aminotransferase: B1209_26180.
Step 2: 3-Methyl-2-oxobutanoic acid => 2-Dehydropantoate. 5,10-Methylenetetrahydrofolate + 3-Methyl-2-oxobutanoic acid + H2O <=> Tetrahydrofolate + 2-Dehydropantoate (R01226, EC 2.1.2.11). Catalysed by 3-methyl-2-oxobutanoate hydroxymethyltransferase: B1209_22445.
Step 3: 2-Dehydropantoate => (R)-Pantoate. (R)-Pantoate + NADP+ <=> 2-Dehydropantoate + NADPH + H+ (R02472, EC 1.1.1.169). Catalysed by 2-dehydropantoate 2-reductase: B1209_14695, B1209_21285.
Step 4: New starting compound: L-Aspartate => beta-Alanine. L-Aspartate <=> beta-Alanine + CO2 (R00489, EC 4.1.1.11). Catalysed by aspartate 1-decarboxylase: B1209_22455.
Step 5: (R)-Pantoate + beta-Alanine => Pantothenate. ATP + (R)-Pantoate + beta-Alanine <=> AMP + Diphosphate + Pantothenate (R02473, EC 6.3.2.1). Catalysed by pantoate--beta-alanine ligase: B1209_22450.

Coenzyme A biosynthesis, pantothenate => CoA (module M00120, complete in this genome)
Step 1: Pantothenate => D-4'-Phosphopantothenate. ATP + Pantothenate <=> ADP + D-4'-Phosphopantothenate (R03018, EC 2.7.1.33). Catalysed by type I pantothenate kinase: B1209_25780.
Step 2: D-4'-Phosphopantothenate => (R)-4'-Phosphopantothenoyl-L-cysteine. CTP + D-4'-Phosphopantothenate + L-Cysteine <=> CMP + Diphosphate + (R)-4'-Phosphopantothenoyl-L-cysteine (R04231, EC 6.3.2.5). Catalysed by phosphopantothenoylcysteine decarboxylase / phosphopantothenate---cysteine ligase: B1209_00590.
Step 3: (R)-4'-Phosphopantothenoyl-L-cysteine => Pantetheine 4'-phosphate. (R)-4'-Phosphopantothenoyl-L-cysteine <=> Pantetheine 4'-phosphate + CO2 (R03269, EC 4.1.1.36). Catalysed by phosphopantothenoylcysteine decarboxylase / phosphopantothenate---cysteine ligase: B1209_00590.
Step 4: Pantetheine 4'-phosphate => Dephospho-CoA. ATP + Pantetheine 4'-phosphate <=> Diphosphate + Dephospho-CoA (R03035, EC 2.7.7.3). Catalysed by pantetheine-phosphate adenylyltransferase: B1209_00615.
Step 5: Dephospho-CoA => CoA. ATP + Dephospho-CoA <=> ADP + CoA (R00130, EC 2.7.1.24). Catalysed by dephospho-CoA kinase: B1209_22650.

Biotin biosynthesis, pimeloyl-ACP/CoA => biotin (module M00123, complete in this genome)
Step 1: Pimeloyl-[acyl-carrier protein] => 8-Amino-7-oxononanoate. Pimeloyl-[acyl-carrier protein] + L-Alanine <=> 8-Amino-7-oxononanoate + Acyl-carrier protein + CO2 (R10124, EC 2.3.1.47). Catalysed by 8-amino-7-oxononanoate synthase: B1209_18755.
Step 2: New starting compound: Pimeloyl-CoA => 8-Amino-7-oxononanoate. Pimeloyl-CoA + L-Alanine <=> 8-Amino-7-oxononanoate + CoA + CO2 (R03210, EC 2.3.1.47). Catalysed by 8-amino-7-oxononanoate synthase: B1209_18755.
Step 3: 8-Amino-7-oxononanoate => 7,8-Diaminononanoate. S-Adenosyl-L-methionine + 8-Amino-7-oxononanoate <=> S-Adenosyl-4-methylthio-2-oxobutanoate + 7,8-Diaminononanoate (R03231, EC 2.6.1.62). Catalysed by adenosylmethionine---8-amino-7-oxononanoate aminotransferase: B1209_18765.
Step 4: 7,8-Diaminononanoate => Dethiobiotin. ATP + 7,8-Diaminononanoate + CO2 <=> ADP + Orthophosphate + Dethiobiotin (R03182, EC 6.3.3.3). Catalysed by dethiobiotin synthetase: B1209_12220.
Step 5: Dethiobiotin => Biotin. Dethiobiotin + Sulfur donor + 2 S-Adenosyl-L-methionine + 2 e- + 2 H+ <=> Biotin + 2 L-Methionine + 2 5'-Deoxyadenosine (R01078, EC 2.8.1.6). Catalysed by biotin synthase: B1209_18760.

Adenine ribonucleotide biosynthesis, IMP => ADP,ATP (module M00049, complete in this genome)
Step 1: IMP => N6-(1,2-Dicarboxyethyl)-AMP. GTP + IMP + L-Aspartate <=> GDP + Orthophosphate + N6-(1,2-Dicarboxyethyl)-AMP (R01135, EC 6.3.4.4). Catalysed by adenylosuccinate synthase: B1209_24670.
Step 2: N6-(1,2-Dicarboxyethyl)-AMP => AMP. N6-(1,2-Dicarboxyethyl)-AMP <=> Fumarate + AMP (R01083, EC 4.3.2.2). Catalysed by adenylosuccinate lyase: B1209_16570.
Step 3: AMP => ADP. ATP + AMP <=> 2 ADP (R00127, EC 2.7.4.3). Catalysed by adenylate kinase: B1209_20870.
Step 4: ADP => ATP. ATP + NDP <=> ADP + Nucleoside triphosphate (R00331, EC 2.7.4.6). Catalysed by nucleoside-diphosphate kinase: B1209_06330.

Lipoic acid biosynthesis, plants and bacteria, octanoyl-ACP => dihydrolipoyl-E2/H (module M00881, complete in this genome)
Step 1: Octanoyl-[acp] => [Lipoyl-carrier protein E2]-N6-octanoyl-L-lysine. Octanoyl-[acp] + Lipoyl-carrier protein E2 <=> [Lipoyl-carrier protein E2]-N6-octanoyl-L-lysine + Acyl-carrier protein (R12427, EC 2.3.1.181). Catalysed by lipoyl(octanoyl) transferase: B1209_19455.
Step 2: [Lipoyl-carrier protein E2]-N6-octanoyl-L-lysine => Enzyme N6-(dihydrolipoyl)lysine. [Lipoyl-carrier protein E2]-N6-octanoyl-L-lysine + [Fe-S] cluster scaffold protein carrying a [4Fe-4S]2+ cluster + 2 S-Adenosyl-L-methionine + 2 Reduced [2Fe-2S] ferredoxin + 8 H+ <=> Enzyme N6-(dihydrolipoyl)lysine + [Fe-S] cluster scaffold protein + 2 Hydrogen sulfide + 4 Fe2+ + 2 L-Methionine + 2 5'-Deoxyadenosine + 2 Oxidized [2Fe-2S] ferredoxin (R12423, EC 2.8.1.8). Catalysed by lipoyl synthase: B1209_19470.
Step 3: From the substrate of step 1: Octanoyl-[acp] => [Glycine cleavage system H]-N6-octanoyl-L-lysine. Octanoyl-[acp] + Glycine cleavage system H <=> [Glycine cleavage system H]-N6-octanoyl-L-lysine + Acyl-carrier protein (R12428, EC 2.3.1.181). Catalysed by lipoyl(octanoyl) transferase: B1209_19455.
Step 4: [Glycine cleavage system H]-N6-octanoyl-L-lysine => Dihydrolipoylprotein. [Glycine cleavage system H]-N6-octanoyl-L-lysine + [Fe-S] cluster scaffold protein carrying a [4Fe-4S]2+ cluster + 2 S-Adenosyl-L-methionine + 2 Reduced [2Fe-2S] ferredoxin + 8 H+ <=> Dihydrolipoylprotein + [Fe-S] cluster scaffold protein + 2 Hydrogen sulfide + 4 Fe2+ + 2 L-Methionine + 2 5'-Deoxyadenosine + 2 Oxidized [2Fe-2S] ferredoxin (R12424, EC 2.8.1.8). Catalysed by lipoyl synthase: B1209_19470.

Glutathione biosynthesis, glutamate => glutathione (module M00118, complete in this genome)
Step 1: L-Glutamate => gamma-L-Glutamyl-L-cysteine. ATP + L-Glutamate + L-Cysteine <=> ADP + Orthophosphate + gamma-L-Glutamyl-L-cysteine (R00894, EC 6.3.2.2). Catalysed by glutamate---cysteine ligase: B1209_05505.
Step 2: gamma-L-Glutamyl-L-cysteine => Glutathione. ATP + gamma-L-Glutamyl-L-cysteine + Glycine <=> ADP + Orthophosphate + Glutathione (R00497, EC 6.3.2.3). Catalysed by glutathione synthase: B1209_03815.

Heme biosynthesis, plants and bacteria, glutamate => heme (module M00121, partly present)
Step 1: L-Glutamate => L-Glutamyl-tRNA(Glu). tRNA(Glu) + L-Glutamate + ATP <=> L-Glutamyl-tRNA(Glu) + Diphosphate + AMP (R05578, EC 6.1.1.17). Catalysed by glutamyl-tRNA synthetase: B1209_06770.
Step 2: L-Glutamyl-tRNA(Glu) => (S)-4-Amino-5-oxopentanoate. L-Glutamyl-tRNA(Glu) + NADPH + H+ <=> (S)-4-Amino-5-oxopentanoate + tRNA(Glu) + NADP+ (R04109, EC 1.2.1.70). Catalysed by glutamyl-tRNA reductase: B1209_10400.
Step 3: (S)-4-Amino-5-oxopentanoate => 5-Aminolevulinate. 5-Aminolevulinate <=> (S)-4-Amino-5-oxopentanoate (R02272, EC 5.4.3.8). Catalysed by glutamate-1-semialdehyde 2,1-aminomutase: B1209_22295.
Step 4: 5-Aminolevulinate => Porphobilinogen. Reaction R00036. No gene is listed for this step.
Step 5: Porphobilinogen => Hydroxymethylbilane. 4 Porphobilinogen + H2O <=> Hydroxymethylbilane + 4 Ammonia (R00084, EC 2.5.1.61). Catalysed by hydroxymethylbilane synthase: B1209_26025.
Step 6: Hydroxymethylbilane => Uroporphyrinogen III. Hydroxymethylbilane <=> Uroporphyrinogen III + H2O (R03165, EC 4.2.1.75). Catalysed by uroporphyrinogen-III synthase: B1209_26030.
Step 7: Uroporphyrinogen III => Coproporphyrinogen III. Reaction R03197. No gene is listed for this step.
Step 8: Coproporphyrinogen III => Protoporphyrinogen IX. Coproporphyrinogen III + Oxygen <=> Protoporphyrinogen IX + 2 CO2 + 2 H2O (R03220, EC 1.3.3.3). Catalysed by coproporphyrinogen III oxidase: B1209_06585. Alternatively: Coproporphyrinogen III + 2 S-Adenosyl-L-methionine <=> Protoporphyrinogen IX + 2 CO2 + 2 L-Methionine + 2 5'-Deoxyadenosine (R06895, EC 1.3.98.3). Catalysed by oxygen-independent coproporphyrinogen III oxidase: B1209_26710.
Step 9: Protoporphyrinogen IX => Protoporphyrin. Protoporphyrinogen IX + 3 Quinone <=> Protoporphyrin + 3 Hydroquinone (R09489, EC 1.3.5.3). Catalysed by menaquinone-dependent protoporphyrinogen oxidase: hemG (B1209_25820).
